# Biosynthesis of secondary metabolites - Bartonella quintana RM-11 (part 1 of 2)
KEGG pathway bqr01110
Organism: Bartonella quintana RM-11 (Prokaryotes > Bacteria > Alphaproteobacteria > Bartonella)
Genes are placed on KEGG's reference pathway by orthology. The organism may not use every step.
Class: Pathway map

Shikimate pathway, phosphoenolpyruvate + erythrose-4P => chorismate (module M00022, complete in this genome):
Step 1: Phosphoenolpyruvate + D-Erythrose 4-phosphate <=> 2-Dehydro-3-deoxy-D-arabino-heptonate 7-phosphate. Phosphoenolpyruvate + D-Erythrose 4-phosphate + H2O <=> 2-Dehydro-3-deoxy-D-arabino-heptonate 7-phosphate + Orthophosphate (R01826, EC 2.5.1.54). Catalysed by 3-deoxy-7-phosphoheptulonate synthase: RM11_0642.
Step 2: 2-Dehydro-3-deoxy-D-arabino-heptonate 7-phosphate <=> 3-Dehydroquinate. 2-Dehydro-3-deoxy-D-arabino-heptonate 7-phosphate <=> 3-Dehydroquinate + Orthophosphate (R03083, EC 4.2.3.4). Catalysed by 3-dehydroquinate synthase: RM11_1223.
Step 3: 3-Dehydroquinate <=> 3-Dehydroshikimate. 3-Dehydroquinate <=> 3-Dehydroshikimate + H2O (R03084, EC 4.2.1.10). Catalysed by 3-dehydroquinate dehydratase II: RM11_0107.
Step 4: 3-Dehydroshikimate <=> Shikimate. Shikimate + NADP+ <=> 3-Dehydroshikimate + NADPH + H+ (R02413, EC 1.1.1.25). Catalysed by shikimate dehydrogenase: RM11_0003.
Step 5: Shikimate <=> Shikimate 3-phosphate. ATP + Shikimate <=> ADP + Shikimate 3-phosphate (R02412, EC 2.7.1.71). Catalysed by shikimate kinase: RM11_1222.
Step 6: Shikimate 3-phosphate <=> 5-O-(1-Carboxyvinyl)-3-phosphoshikimate. Phosphoenolpyruvate + Shikimate 3-phosphate <=> Orthophosphate + 5-O-(1-Carboxyvinyl)-3-phosphoshikimate (R03460, EC 2.5.1.19). Catalysed by 3-phosphoshikimate 1-carboxyvinyltransferase: RM11_0084.
Step 7: 5-O-(1-Carboxyvinyl)-3-phosphoshikimate <=> Chorismate. 5-O-(1-Carboxyvinyl)-3-phosphoshikimate <=> Chorismate + Orthophosphate (R01714, EC 4.2.3.5). Catalysed by chorismate synthase: RM11_0337.

Riboflavin biosynthesis, plants and bacteria, GTP => riboflavin/FMN/FAD (module M00125, partly present):
Step 1: GTP <=> 2,5-Diamino-6-(5-phospho-D-ribosylamino)pyrimidin-4(3H)-one. GTP + 4 H2O <=> Formate + 2,5-Diamino-6-(5-phospho-D-ribosylamino)pyrimidin-4(3H)-one + 2 Orthophosphate (R00425, EC 3.5.4.25). Catalysed by 3,4-dihydroxy 2-butanone 4-phosphate synthase / GTP cyclohydrolase II: RM11_0338.
Step 2: 2,5-Diamino-6-(5-phospho-D-ribosylamino)pyrimidin-4(3H)-one <=> 5-Amino-6-(5'-phosphoribosylamino)uracil. 2,5-Diamino-6-(5-phospho-D-ribosylamino)pyrimidin-4(3H)-one + H2O <=> 5-Amino-6-(5'-phosphoribosylamino)uracil + Ammonia (R03459, EC 3.5.4.26). Catalysed by diaminohydroxyphosphoribosylaminopyrimidine deaminase / 5-amino-6-(5-phosphoribosylamino)uracil reductase: RM11_0520.
Step 3: 5-Amino-6-(5'-phosphoribosylamino)uracil <=> 5-Amino-6-(5'-phospho-D-ribitylamino)uracil. 5-Amino-6-(5'-phospho-D-ribitylamino)uracil + NADP+ <=> 5-Amino-6-(5'-phosphoribosylamino)uracil + NADPH + H+ (R03458, EC 1.1.1.193). Catalysed by diaminohydroxyphosphoribosylaminopyrimidine deaminase / 5-amino-6-(5-phosphoribosylamino)uracil reductase: RM11_0520.
Step 4: 5-Amino-6-(5'-phospho-D-ribitylamino)uracil <=> 5-Amino-6-(1-D-ribitylamino)uracil. Reaction R07280. No gene is listed for this step.
Step 5: New starting compound: D-Ribulose 5-phosphate <=> L-3,4-Dihydroxybutan-2-one 4-phosphate. D-Ribulose 5-phosphate <=> L-3,4-Dihydroxybutan-2-one 4-phosphate + Formate (R07281, EC 4.1.99.12). Catalysed by 3,4-dihydroxy 2-butanone 4-phosphate synthase / GTP cyclohydrolase II: RM11_0338.
Step 6: 5-Amino-6-(1-D-ribitylamino)uracil + L-3,4-Dihydroxybutan-2-one 4-phosphate <=> 6,7-Dimethyl-8-(D-ribityl)lumazine. 5-Amino-6-(1-D-ribitylamino)uracil + L-3,4-Dihydroxybutan-2-one 4-phosphate <=> 6,7-Dimethyl-8-(D-ribityl)lumazine + 2 H2O + Orthophosphate (R04457, EC 2.5.1.78). Catalysed by 6,7-dimethyl-8-ribityllumazine synthase: RM11_0522.
Step 7: 6,7-Dimethyl-8-(D-ribityl)lumazine <=> Riboflavin. 2 6,7-Dimethyl-8-(D-ribityl)lumazine <=> Riboflavin + 5-Amino-6-(1-D-ribitylamino)uracil (R00066, EC 2.5.1.9). Catalysed by riboflavin synthase: RM11_0521.
Step 8: Riboflavin <=> FMN. ATP + Riboflavin <=> ADP + FMN (R00549, EC 2.7.1.26). Catalysed by riboflavin kinase / FMN adenylyltransferase: RM11_0971.
Step 9: FMN <=> FAD. ATP + FMN <=> Diphosphate + FAD (R00161, EC 2.7.7.2). Catalysed by riboflavin kinase / FMN adenylyltransferase: RM11_0971.

Lysine biosynthesis, DAP aminotransferase pathway, aspartate => lysine (module M00527, partly present):
Step 1: L-Aspartate <=> 4-Phospho-L-aspartate. ATP + L-Aspartate <=> ADP + 4-Phospho-L-aspartate (R00480, EC 2.7.2.4). Catalysed by aspartate kinase: RM11_0286.
Step 2: 4-Phospho-L-aspartate <=> L-Aspartate 4-semialdehyde. L-Aspartate 4-semialdehyde + Orthophosphate + NADP+ <=> 4-Phospho-L-aspartate + NADPH + H+ (R02291, EC 1.2.1.11). Catalysed by aspartate-semialdehyde dehydrogenase: RM11_0952.
Step 3: L-Aspartate 4-semialdehyde <=> (2S,4S)-4-Hydroxy-2,3,4,5-tetrahydrodipicolinate. L-Aspartate 4-semialdehyde + Pyruvate <=> (2S,4S)-4-Hydroxy-2,3,4,5-tetrahydrodipicolinate + H2O (R10147, EC 4.3.3.7). Catalysed by 4-hydroxy-tetrahydrodipicolinate synthase: RM11_0402.
Step 4: (2S,4S)-4-Hydroxy-2,3,4,5-tetrahydrodipicolinate <=> 2,3,4,5-Tetrahydrodipicolinate. 2,3,4,5-Tetrahydrodipicolinate + NAD+ + H2O <=> (2S,4S)-4-Hydroxy-2,3,4,5-tetrahydrodipicolinate + NADH + H+ (R04198, EC 1.17.1.8). Catalysed by 4-hydroxy-tetrahydrodipicolinate reductase: RM11_0923. Alternatively: 2,3,4,5-Tetrahydrodipicolinate + NADP+ + H2O <=> (2S,4S)-4-Hydroxy-2,3,4,5-tetrahydrodipicolinate + NADPH + H+ (R04199, EC 1.17.1.8). Catalysed by 4-hydroxy-tetrahydrodipicolinate reductase: RM11_0923.
Step 5: 2,3,4,5-Tetrahydrodipicolinate <=> LL-2,6-Diaminoheptanedioate. Reaction R07613. No gene is listed for this step.
Step 6: LL-2,6-Diaminoheptanedioate <=> meso-2,6-Diaminoheptanedioate (R02735, EC 5.1.1.7). Catalysed by diaminopimelate epimerase: RM11_1243.
Step 7: meso-2,6-Diaminoheptanedioate <=> L-Lysine. meso-2,6-Diaminoheptanedioate <=> L-Lysine + CO2 (R00451, EC 4.1.1.20). Catalysed by diaminopimelate decarboxylase: RM11_1202.

C5 isoprenoid biosynthesis, non-mevalonate pathway (module M00096, partly present):
Step 1: D-Glyceraldehyde 3-phosphate + Pyruvate <=> 1-Deoxy-D-xylulose 5-phosphate. Pyruvate + D-Glyceraldehyde 3-phosphate <=> 1-Deoxy-D-xylulose 5-phosphate + CO2 (R05636, EC 2.2.1.7). Catalysed by 1-deoxy-D-xylulose-5-phosphate synthase: RM11_0340.
Step 2: 1-Deoxy-D-xylulose 5-phosphate <=> 2-C-Methyl-D-erythritol 4-phosphate. Reaction R05688. No gene is listed for this step.
Step 3: 2-C-Methyl-D-erythritol 4-phosphate <=> 4-(Cytidine 5'-diphospho)-2-C-methyl-D-erythritol. 2-C-Methyl-D-erythritol 4-phosphate + CTP <=> 4-(Cytidine 5'-diphospho)-2-C-methyl-D-erythritol + Diphosphate (R05633, EC 2.7.7.60). Catalysed by 2-C-methyl-D-erythritol 4-phosphate cytidylyltransferase / 2-C-methyl-D-erythritol 2,4-cyclodiphosphate synthase: RM11_0482.
Step 4: 4-(Cytidine 5'-diphospho)-2-C-methyl-D-erythritol <=> 2-Phospho-4-(cytidine 5'-diphospho)-2-C-methyl-D-erythritol. 4-(Cytidine 5'-diphospho)-2-C-methyl-D-erythritol + ATP <=> 2-Phospho-4-(cytidine 5'-diphospho)-2-C-methyl-D-erythritol + ADP (R05634, EC 2.7.1.148). Catalysed by 4-diphosphocytidyl-2-C-methyl-D-erythritol kinase: RM11_0303.
Step 5: 2-Phospho-4-(cytidine 5'-diphospho)-2-C-methyl-D-erythritol <=> 2-C-Methyl-D-erythritol 2,4-cyclodiphosphate. 2-Phospho-4-(cytidine 5'-diphospho)-2-C-methyl-D-erythritol <=> 2-C-Methyl-D-erythritol 2,4-cyclodiphosphate + CMP (R05637, EC 4.6.1.12). Catalysed by 2-C-methyl-D-erythritol 4-phosphate cytidylyltransferase / 2-C-methyl-D-erythritol 2,4-cyclodiphosphate synthase: RM11_0482.
Step 6: 2-C-Methyl-D-erythritol 2,4-cyclodiphosphate <=> 1-Hydroxy-2-methyl-2-butenyl 4-diphosphate. 2-C-Methyl-D-erythritol 2,4-cyclodiphosphate + 2 Reduced ferredoxin <=> 1-Hydroxy-2-methyl-2-butenyl 4-diphosphate + H2O + 2 Oxidized ferredoxin (R08689, EC 1.17.7.1). Catalysed by (E)-4-hydroxy-3-methylbut-2-enyl-diphosphate synthase: RM11_1120. Alternatively: 1-Hydroxy-2-methyl-2-butenyl 4-diphosphate + H2O + Oxidized flavodoxin <=> 2-C-Methyl-D-erythritol 2,4-cyclodiphosphate + Reduced flavodoxin (R10859, EC 1.17.7.3). Catalysed by (E)-4-hydroxy-3-methylbut-2-enyl-diphosphate synthase: RM11_1120.
Step 7: 1-Hydroxy-2-methyl-2-butenyl 4-diphosphate <=> Isopentenyl diphosphate. 1-Hydroxy-2-methyl-2-butenyl 4-diphosphate + 2 Reduced ferredoxin + 2 H+ <=> Isopentenyl diphosphate + 2 Oxidized ferredoxin + H2O (R05884, EC 1.17.7.4). Catalysed by 4-hydroxy-3-methylbut-2-en-1-yl diphosphate reductase: RM11_0347.
Step 8: Isopentenyl diphosphate <=> Dimethylallyl diphosphate. Reaction R01123. No gene is listed for this step.

Valine/isoleucine biosynthesis, pyruvate => valine / 2-oxobutanoate => isoleucine (module M00019, partly present):
Step 1: Pyruvate <=> (S)-2-Acetolactate. Reaction R00226. No gene is listed for this step.
Step 2: (S)-2-Acetolactate <=> 3-Hydroxy-3-methyl-2-oxobutanoic acid (R05071, EC 1.1.1.86). Catalysed by ketol-acid reductoisomerase: RM11_0813.
Step 3: 3-Hydroxy-3-methyl-2-oxobutanoic acid <=> (R)-2,3-Dihydroxy-3-methylbutanoate. (R)-2,3-Dihydroxy-3-methylbutanoate + NADP+ <=> 3-Hydroxy-3-methyl-2-oxobutanoic acid + NADPH + H+ (R04440, EC 1.1.1.86). Catalysed by ketol-acid reductoisomerase: RM11_0813.
  Alternative to steps 2-3: (S)-2-Acetolactate => (R)-2,3-Dihydroxy-3-methylbutanoate. (R)-2,3-Dihydroxy-3-methylbutanoate + NADP+ <=> (S)-2-Acetolactate + NADPH + H+ (R04439, EC 1.1.1.86). Catalysed by ketol-acid reductoisomerase: RM11_0813.
Step 4: (R)-2,3-Dihydroxy-3-methylbutanoate <=> 3-Methyl-2-oxobutanoic acid. Reaction R04441. No gene is listed for this step.
Step 5: 3-Methyl-2-oxobutanoic acid <=> L-Valine. L-Valine + 2-Oxoglutarate <=> 3-Methyl-2-oxobutanoic acid + L-Glutamate (R01214, EC 2.6.1.42). Catalysed by branched-chain amino acid aminotransferase: RM11_0733.
Step 6: New starting compound: 2-Oxobutanoate <=> (S)-2-Aceto-2-hydroxybutanoate. Reaction R08648. No gene is listed for this step.
Step 7: (S)-2-Aceto-2-hydroxybutanoate <=> (R)-3-Hydroxy-3-methyl-2-oxopentanoate (R05069, EC 1.1.1.86). Catalysed by ketol-acid reductoisomerase: RM11_0813.
Step 8: (R)-3-Hydroxy-3-methyl-2-oxopentanoate <=> (R)-2,3-Dihydroxy-3-methylpentanoate. (R)-2,3-Dihydroxy-3-methylpentanoate + NADP+ <=> (R)-3-Hydroxy-3-methyl-2-oxopentanoate + NADPH + H+ (R05068, EC 1.1.1.86). Catalysed by ketol-acid reductoisomerase: RM11_0813.
Step 9: (R)-2,3-Dihydroxy-3-methylpentanoate <=> (S)-3-Methyl-2-oxopentanoic acid. Reaction R05070. No gene is listed for this step.
Step 10: (S)-3-Methyl-2-oxopentanoic acid <=> L-Isoleucine. L-Isoleucine + 2-Oxoglutarate <=> (S)-3-Methyl-2-oxopentanoic acid + L-Glutamate (R02199, EC 2.6.1.42). Catalysed by branched-chain amino acid aminotransferase: RM11_0733.

Ubiquinone biosynthesis, prokaryotes, chorismate (+ polyprenyl-PP) => ubiquinol (module M00117, partly present):
Step 1: Chorismate <=> 4-Hydroxybenzoate. 4-Hydroxybenzoate + Pyruvate <=> Chorismate (R01302, EC 4.1.3.40). Catalysed by chorismate lyase: RM11_0869.
Step 2: 4-Hydroxybenzoate + all-trans-Polyprenyl diphosphate <=> 4-Hydroxy-3-polyprenylbenzoate. all-trans-Polyprenyl diphosphate + 4-Hydroxybenzoate <=> 4-Hydroxy-3-polyprenylbenzoate + Diphosphate (R05000, EC 2.5.1.39). Catalysed by 4-hydroxybenzoate polyprenyltransferase: RM11_0333.
Step 3: 4-Hydroxy-3-polyprenylbenzoate <=> 2-Polyprenylphenol. Reaction R04985. No gene is listed for this step.
Step 4: 2-Polyprenylphenol <=> 2-Polyprenyl-6-hydroxyphenol. Reaction R08768. No gene is listed for this step.
Step 5: 2-Polyprenyl-6-hydroxyphenol <=> 2-Polyprenyl-6-methoxyphenol. 2-Polyprenyl-6-hydroxyphenol + S-Adenosyl-L-methionine <=> 2-Polyprenyl-6-methoxyphenol + S-Adenosyl-L-homocysteine (R08769, EC 2.1.1.222). Catalysed by 2-polyprenyl-6-hydroxyphenyl methylase / 3-demethylubiquinone-9 3-methyltransferase: RM11_0285.
Step 6: 2-Polyprenyl-6-methoxyphenol <=> 2-Methoxy-6-all-trans-polyprenyl-1,4-benzoquinol. 2-Polyprenyl-6-methoxyphenol + Oxygen <=> 2-Methoxy-6-all-trans-polyprenyl-1,4-benzoquinol + H2O (R12658, EC 1.14.13.-). Catalysed by 2-octaprenyl-6-methoxyphenol hydroxylase: RM11_0577, RM11_1144.
Step 7: 2-Methoxy-6-all-trans-polyprenyl-1,4-benzoquinol <=> 5-Methoxy-2-methyl-3-(all-trans-polyprenyl)benzene-1,4-diol. S-Adenosyl-L-methionine + 2-Methoxy-6-all-trans-polyprenyl-1,4-benzoquinol <=> S-Adenosyl-L-homocysteine + 5-Methoxy-2-methyl-3-(all-trans-polyprenyl)benzene-1,4-diol (R09737, EC 2.1.1.201). Catalysed by demethylmenaquinone methyltransferase / 2-methoxy-6-polyprenyl-1,4-benzoquinol methylase: RM11_0034.
Step 8: 5-Methoxy-2-methyl-3-(all-trans-polyprenyl)benzene-1,4-diol <=> 3-Demethylubiquinol. Reaction R12067. No gene is listed for this step.
Step 9: 3-Demethylubiquinol <=> Ubiquinol. S-Adenosyl-L-methionine + 3-Demethylubiquinol <=> S-Adenosyl-L-homocysteine + Ubiquinol (R12657, EC 2.1.1.64). Catalysed by 2-polyprenyl-6-hydroxyphenyl methylase / 3-demethylubiquinone-9 3-methyltransferase: RM11_0285.

Glyoxylate cycle (module M00012, partly present):
Step 1: Acetyl-CoA + Oxaloacetate <=> Citrate. Citrate + CoA <=> Acetyl-CoA + H2O + Oxaloacetate (R00351, EC 2.3.3.1). Catalysed by citrate synthase: RM11_0648.
Step 2: Citrate <=> cis-Aconitate. Citrate <=> cis-Aconitate + H2O (R01325, EC 4.2.1.3). Catalysed by aconitate hydratase: RM11_0102.
Step 3: cis-Aconitate <=> Isocitrate. Isocitrate <=> cis-Aconitate + H2O (R01900, EC 4.2.1.3). Catalysed by aconitate hydratase: RM11_0102.
Step 4: Isocitrate <=> Glyoxylate. Reaction R00479. No gene is listed for this step.
Step 5: Acetyl-CoA + Glyoxylate => (S)-Malate. Reaction R00472 or R00473 then R10612. No gene is listed for this step.
Step 6: (S)-Malate <=> Oxaloacetate. (S)-Malate + NAD+ <=> Oxaloacetate + NADH + H+ (R00342, EC 1.1.1.37). Catalysed by malate dehydrogenase: RM11_1240.

Pantothenate biosynthesis, valine/L-aspartate => pantothenate (module M00119, partly present):
Step 1: L-Valine <=> 3-Methyl-2-oxobutanoic acid. Reaction R01214 (RM11_0733), as in step 5 of module M00019.
Step 2: 3-Methyl-2-oxobutanoic acid <=> 2-Dehydropantoate. 5,10-Methylenetetrahydrofolate + 3-Methyl-2-oxobutanoic acid + H2O <=> Tetrahydrofolate + 2-Dehydropantoate (R01226, EC 2.1.2.11). Catalysed by 3-methyl-2-oxobutanoate hydroxymethyltransferase: RM11_0415.
Step 3: 2-Dehydropantoate <=> (R)-Pantoate. Reaction R02472. No gene is listed for this step.
Step 4: New starting compound: L-Aspartate <=> beta-Alanine. Reaction R00489. No gene is listed for this step.
Step 5: (R)-Pantoate + beta-Alanine <=> Pantothenate. ATP + (R)-Pantoate + beta-Alanine <=> AMP + Diphosphate + Pantothenate (R02473, EC 6.3.2.1). Catalysed by pantoate--beta-alanine ligase: RM11_0414.

Ornithine-ammonia cycle (module M00978, partly present):
Step 1: Ammonia <=> L-Glutamine. ATP + L-Glutamate + Ammonia <=> ADP + Orthophosphate + L-Glutamine (R00253, EC 6.3.1.2). Catalysed by glutamine synthetase: RM11_0270, RM11_0751.
Step 2: L-Glutamine <=> Carbamoyl phosphate. 2 ATP + L-Glutamine + HCO3- + H2O <=> 2 ADP + Orthophosphate + L-Glutamate + Carbamoyl phosphate (R00575, EC 6.3.5.5). Catalysed by carbamoyl-phosphate synthase large subunit: RM11_0872; carbamoyl-phosphate synthase small subunit: RM11_0870.
Step 3: Carbamoyl phosphate <=> L-Citrulline. Carbamoyl phosphate + L-Ornithine <=> Orthophosphate + L-Citrulline (R01398, EC 2.1.3.3). Catalysed by ornithine carbamoyltransferase: RM11_0095.
Step 4: L-Citrulline <=> N-(L-Arginino)succinate. Reaction R01954. No gene is listed for this step.
Step 5: N-(L-Arginino)succinate <=> L-Arginine. Reaction R01086. No gene is listed for this step.
Step 6: L-Arginine <=> CO2 + Ammonia. Reaction R13308. No gene is listed for this step.

C10-C20 isoprenoid biosynthesis, bacteria (module M00364, partly present):
Step 1: Dimethylallyl diphosphate + Isopentenyl diphosphate <=> Geranyl diphosphate. Dimethylallyl diphosphate + Isopentenyl diphosphate <=> Diphosphate + Geranyl diphosphate (R01658, EC 2.5.1.1). Catalysed by farnesyl diphosphate synthase: RM11_1119.
Step 2: Geranyl diphosphate + Isopentenyl diphosphate <=> trans,trans-Farnesyl diphosphate. Geranyl diphosphate + Isopentenyl diphosphate <=> Diphosphate + trans,trans-Farnesyl diphosphate (R02003, EC 2.5.1.10). Catalysed by farnesyl diphosphate synthase: RM11_1119.
Step 3: trans,trans-Farnesyl diphosphate + Isopentenyl diphosphate <=> Geranylgeranyl diphosphate. Reaction R02061. No gene is listed for this step.

Tyrosine biosynthesis, chorismate => arogenate => tyrosine (module M00040, partly present):
Step 1: Chorismate <=> Prephenate (R01715, EC 5.4.99.5). Catalysed by chorismate mutase: RM11_1189.
Step 2: Prephenate <=> L-Arogenate. Reaction R01731. No gene is listed for this step.
Step 3: L-Arogenate <=> L-Tyrosine. L-Arogenate + NAD+ <=> L-Tyrosine + CO2 + NADH + H+ (R00732, EC 1.3.1.43). Catalysed by cyclohexadieny/prephenate dehydrogenase: RM11_1208.

Further reactions:
  Geranylgeranyl diphosphate <=> Prephytoene diphosphate. 2 Geranylgeranyl diphosphate <=> Diphosphate + Prephytoene diphosphate (R02065, EC 2.5.1.32). Catalysed by 15-cis-phytoene synthase: RM11_0466.
  Prephytoene diphosphate <=> 15-cis-Phytoene. Prephytoene diphosphate <=> Diphosphate + 15-cis-Phytoene (R04218, EC 2.5.1.32). Catalysed by 15-cis-phytoene synthase: RM11_0466.
  L-Glutamate <=> L-Glutamyl-tRNA(Glu). tRNA(Glu) + L-Glutamate + ATP <=> L-Glutamyl-tRNA(Glu) + Diphosphate + AMP (R05578, EC 6.1.1.17). Catalysed by glutamyl-tRNA synthetase: RM11_0640, RM11_0647.
  Glycine <=> L-Serine. 5,10-Methylenetetrahydrofolate + Glycine + H2O <=> Tetrahydrofolate + L-Serine (R00945, EC 2.1.2.1). Catalysed by glycine hydroxymethyltransferase: RM11_0518.
  Glycine <=> Ammonia. Glycine + Tetrahydrofolate + NAD+ <=> 5,10-Methylenetetrahydrofolate + Ammonia + CO2 + NADH + H+ (R01221, EC 1.4.1.27). Catalysed by glycine cleavage system P protein (glycine dehydrogenase): RM11_0947; dihydrolipoyl dehydrogenase: RM11_0478, RM11_1235; glycine cleavage system T protein (aminomethyltransferase): RM11_0949; glycine cleavage system H protein: RM11_0948.
  Demethylmenaquinol <=> Menaquinol. Demethylmenaquinol + S-Adenosyl-L-methionine <=> Menaquinol + S-Adenosyl-L-homocysteine (R09736, EC 2.1.1.163). Catalysed by demethylmenaquinone methyltransferase / 2-methoxy-6-polyprenyl-1,4-benzoquinol methylase: RM11_0034.
  Anthraniloyl-CoA <=> 2-Methylquinolin-4-ol. Anthraniloyl-CoA + 2 Malonyl-CoA <=> 2-Methylquinolin-4-ol + 3 CO2 + 3 CoA (R12049, EC 2.3.1.-). Catalysed by acyl carrier protein: RM11_0438.
  L-Methionine <=> S-Adenosyl-L-methionine. Orthophosphate + Diphosphate + S-Adenosyl-L-methionine <=> ATP + L-Methionine + H2O (R00177, EC 2.5.1.6). Catalysed by S-adenosylmethionine synthetase: RM11_0197.
  Phenylpyruvate <=> L-Phenylalanine. L-Phenylalanine + 2-Oxoglutarate <=> Phenylpyruvate + L-Glutamate (R00694, EC 2.6.1.1). Catalysed by aspartate aminotransferase: RM11_0874.
  L-Glutamate + L-Cysteine => gamma-L-Glutamyl-L-cysteine. ATP + L-Glutamate + L-Cysteine <=> ADP + Orthophosphate + gamma-L-Glutamyl-L-cysteine (R00894, EC 6.3.2.2). Catalysed by glutamate---cysteine ligase: RM11_0280.
  trans,trans-Farnesyl diphosphate <=> all-trans-Octaprenyl diphosphate. trans,trans-Farnesyl diphosphate + 5 Isopentenyl diphosphate <=> all-trans-Octaprenyl diphosphate + 5 Diphosphate (R09248, EC 2.5.1.90). Catalysed by octaprenyl-diphosphate synthase: RM11_0300.
  Acyl-carrier protein + Malonyl-CoA <=> Malonyl-[acyl-carrier protein]. Malonyl-CoA + Acyl-carrier protein <=> CoA + Malonyl-[acyl-carrier protein] (R01626, EC 2.3.1.39). Catalysed by [acyl-carrier-protein] S-malonyltransferase: RM11_0436.
  Acetyl-CoA <=> Malonyl-CoA. ATP + Acetyl-CoA + HCO3- <=> ADP + Orthophosphate + Malonyl-CoA (R00742, EC 6.4.1.2). Catalysed by acetyl-CoA carboxylase, biotin carboxylase subunit: RM11_0621; acetyl-CoA carboxylase carboxyl transferase subunit alpha: RM11_1220; acetyl-CoA carboxylase carboxyl transferase subunit beta: RM11_0031; acetyl-CoA carboxylase biotin carboxyl carrier protein: RM11_0620.
  Acetaldehyde <=> Acetate. Acetaldehyde + NAD+ + H2O <=> Acetate + NADH + H+ (R00710, EC 1.2.1.3). Catalysed by aldehyde dehydrogenase (NAD+): RM11_0263.
  Acetate <=> Acetyl-CoA. ATP + Acetate + CoA <=> AMP + Diphosphate + Acetyl-CoA (R00235, EC 6.2.1.1). Catalysed by acetyl-CoA synthetase: RM11_1134.
  Malonyl-CoA <=> Dodecanoyl-[acyl-carrier protein]. Malonyl-CoA + Acetyl-CoA <=> Dodecanoyl-[acyl-carrier protein] (R11671). Catalysed by 3-oxoacyl-[acyl-carrier protein] reductase: RM11_0437; enoyl-[acyl-carrier protein] reductase I: RM11_0113, RM11_0336; [acyl-carrier-protein] S-malonyltransferase: RM11_0436.
